Roseburia intestinalis L1-82 (danielriosgarza/hungerGamesModel): Plant polysaccharide degradation
Organism: Roseburia intestinalis
15 reactions and 10 genes.

- Arabinotriose + 2 H2O -> 3 L-arabinose in the extracellular. arabinotriose arabinosidase, encoded by 536231.75.peg.3529 or 536231.75.peg.3501 or 536231.75.peg.4281 or 536231.75.peg.2484.
- Arabinoxylan, 30 xyl_D, 18 arab_L, 3 gal, 3 glc_D + 53 H2O -> 18 L-arabinose + 3 D-Galactose + 3 D-glucose + 30 aldehydo-D-xylose in the extracellular. Arabinoxylan degradation, gut microbiota specific, no gene assigned.
- Carob galactomannan, Gal:Man ratio 22/78. 220 gal, 780 man assumed + 999 H2O -> 220 D-Galactose + 780 D-Mannose in the extracellular. Galactomannan degradation, assumed extracellular, no gene assigned.
- Konjac glucomannan, MW 77,500 (PMID:17962981), Man:Glc ~ 2:1. -> 286 man, 143 glc_D + 428 H2O -> 286 D-Galactose + 143 D-glucose in the extracellular. Glucomannan degradation, assumed extracellular, no gene assigned.
- 29 H2O + Chicory inulin, 30 monosaccharide units (29 fru, 1 glc) on average -> 29 D-Fructose + D-glucose in the cytoplasm. Inulin degradation by beta-2->1-fructanase, no gene assigned.
- 2 H2O + Kestose (2 fru, 1 glc inulin-type fructo-oligosaccharide) -> 2 D-Fructose + D-glucose in the extracellular. Beta-2-1 fructan degradation, extracellular, no gene assigned.
- 4 H2O + Kestopentaose (4 fru, 1 glc inulin-type fructo-oligosaccharide) -> 4 D-Fructose + D-glucose in the extracellular. Beta-2-1 fructan degradation, extracellular, no gene assigned.
- 3 H2O + Kestotetraose (3 fru, 1 glc inulin-type fructo-oligosaccharide) -> 3 D-Fructose + D-glucose in the extracellular. Beta-2-1 fructan degradation, extracellular, no gene assigned.
- H2O + mannotriose (beta-1,4) <-> D-Galactose + Melibiose in the cytoplasm. Alpha-galactosidase (EC 3.2.1.22), encoded by 536231.75.peg.1146 or 536231.75.peg.4172 or 536231.75.peg.1665.
- H2O + Stachyose <-> D-Galactose + Raffinose in the cytoplasm. a-galactosidase (stachyose), encoded by 536231.75.peg.1146 or 536231.75.peg.4172 or 536231.75.peg.1665.
- H2O + Raffinose -> D-Galactose + Sucrose in the cytoplasm. Raffinose galactohydrolase (EC 3.2.1, 3.2.1.22), encoded by 536231.75.peg.1146 or 536231.75.peg.4172 or 536231.75.peg.1665.
- H2O + Sucrose -> D-Fructose + D-glucose in the cytoplasm. sucrose hydrolyzing enzyme (EC 2.4.1.10, 2.4.1.4, 2.4.1.9), encoded by 536231.75.peg.1174 or 536231.75.peg.4173.
- H2O + Raffinose -> D-Fructose + Melibiose in the cytoplasm. raffinose hydrolyzing enzyme (EC 3.2.1.26), encoded by 536231.75.peg.4175.
- H2O + Melibiose -> D-Galactose + D-glucose in the cytoplasm. a-galactosidase (melibiose) (EC 3.2.1.22), encoded by 536231.75.peg.1146 or 536231.75.peg.4172 or 536231.75.peg.1665.
- 527 H2O + Oat spelt xylan, MW 79200 (DOI: 10.1002/masy.200551405) = 528 xyl_D -> 528 aldehydo-D-xylose in the extracellular. Xylan degradation, assumed extracellular, no gene assigned.

Genes: 536231.75.peg.3529, 536231.75.peg.3501, 536231.75.peg.4281, 536231.75.peg.2484, 536231.75.peg.1146, 536231.75.peg.4172, 536231.75.peg.1665, 536231.75.peg.4175, 536231.75.peg.1174, 536231.75.peg.4173